Beta-alanine metabolism in Escherichia coli 2860050
Subsystem of AGORA2 Escherichia coli 2860050, a genome-scale metabolic model of Escherichia coli 2860050, version 2.01. It holds 8 reactions and 18 genes.

1. Aminobutyraldehyde Dehydrogenase, EC 1.2.1.-, 1.2.1.19, 1.2.1.3
   4-Aminobutanal + H2O + NAD+ -> 4-Aminobutanoate + 2 H+ + NADH  (cytosol)
   Genes: (WP_000153502.1 or WP_000183978.1 or WP_001497552.1 or WP_001712005.1) or EC2860050_RS08135 or (WP_001397942.1 or EC2860050_RS19480 or WP_001711983.1) or EC2860050_RS07950
   Rhea 19108; KEGG R02549; MetaNetX MNXR95191

2. 4-Aminobutyraldehyde:nad[c]+ oxidoreductase, EC 1.2.1.3
   4-Aminobutanal + H2O + NADP+ <-> 4-Aminobutanoate + 2 H+ + NADPH  (cytosol)
   Genes: WP_001712005.1 or WP_001497552.1 or WP_000183978.1 or WP_000153502.1
   MetaNetX MNXR14923

3. Aspartate 1-Decarboxylase, EC 4.1.1.11, 4.1.1.15
   L-aspartate + H+ -> beta-alanine + CO2  (cytosol)
   Genes: 1116021.3.127.peg
   Rhea 19500; KEGG R00489; MetaNetX MNXR96077

4. beta-Alanyl-N(pai)-methyl-L-histidine hydrolase
   Anserine + H2O <-> 3-Methylhistidine + beta-alanine  (cytosol)
   Genes: WP_000444561.1

5. N-(D-1-carboxyethyl)-beta-alanine:NAD+ oxidoreductase(beta-alanine-forming)
   beta-Alanopine + H2O + NAD+ <-> beta-alanine + H+ + NADH + Pyruvate  (cytosol)
   Genes: EC2860050_RS00225 or WP_000624375.1

6. N-Acetyl-beta-alanine amidohydrolase
   H2O + N-Acetyl-beta-alanine <-> Acetate + beta-alanine  (cytosol)
   Genes: WP_000271153.1 or EC2860050_RS03100 or WP_001307408.1

7. beta-Alanyl-CoA cmmonia-lyase
   beta-Alanyl-CoA <-> H+ + Ammonium + acryloyl-CoA(4-)  (cytosol)
   Genes: EC2860050_RS22275 or WP_001230082.1

8. Beta-Aminopropion Aldehyde:NAD+ Oxidoreductase
   beta-Aminopropion aldehyde + H2O + NAD+ -> beta-alanine + 2 H+ + NADH  (cytosol)
   Genes: (WP_001712005.1 or WP_000153502.1 or WP_000183978.1 or WP_001497552.1) or EC2860050_RS07950
   MetaNetX MNXR95891

Genes: WP_000153502.1, WP_000183978.1, WP_001497552.1, WP_001712005.1, EC2860050_RS08135, WP_001397942.1, EC2860050_RS19480, WP_001711983.1, EC2860050_RS07950, 1116021.3.127.peg, EC2860050_RS22275, WP_001230082.1, WP_000444561.1, EC2860050_RS00225, WP_000624375.1, WP_000271153.1, EC2860050_RS03100, WP_001307408.1